A KEGG organism pathway
Organism: Treponema sp. OMZ 803 (Prokaryotes > Bacteria > Spirochaetota > Treponema)
Projected from a reference pathway through KEGG orthologs, so not all of it need apply to this organism.
Only part of this genome's gene assignments is listed here.

## Reactions
* (3S)-3-Hydroxyadipyl-CoA => 3-Oxoadipyl-CoA. (3S)-3-Hydroxyadipyl-CoA + NAD+ <=> 3-Oxoadipyl-CoA + NADH + H+ (R06941, EC 1.1.1.157). Catalysed by 3-hydroxybutyryl-CoA dehydrogenase: ABH09_09635.

Name of this pathway: Phenylalanine metabolism - Treponema sp. OMZ 803
KEGG pathway trp00360
Class: Metabolism > Amino acid metabolism
